Base excision repair - Lacticaseibacillus paracasei subsp. paracasei 8700:2
KEGG pathway lpi03410
Organism: Lacticaseibacillus paracasei subsp. paracasei 8700:2 (Prokaryotes > Bacteria > Bacilli > Lacticaseibacillus)
Projected from a reference pathway through KEGG orthologs, so not all of it need apply to this organism.
Class: Genetic Information Processing > Replication and repair

Genes:
LBPG_00348: endonuclease III [K10773; EC 3.2.2.-, 4.2.99.18]
LBPG_00173: uracil-DNA glycosylase [K03648; EC 3.2.2.27]
LBPG_02753: A/G-specific DNA glycosylase [K03575; EC 3.2.2.31]
LBPG_00297: 3-methyladenine DNA glycosylase [K03652; EC 3.2.2.21]
LBPG_00986: DNA glycosylase [K10563; EC 3.2.2.23, 4.2.99.18]
LBPG_02617: DNA-3-methyladenine glycosylase I [K01246; EC 3.2.2.20]
LBPG_02130: 3-methyl-adenine DNA glycosylase I [K01246; EC 3.2.2.20]
LBPG_00180: exodeoxyribonuclease III [K01142; EC 3.1.11.2]
LBPG_00314: endonuclease IV [K01151; EC 3.1.21.2]
LBPG_00987: DNA polymerase I [K02335; EC 2.7.7.7]
LBPG_00282: exonuclease RecJ [K07462; EC 3.1.-.-]
LBPG_00759: DNA ligase [K01972; EC 6.5.1.2]
